protocatechuate degradation I (meta-cleavage pathway) in an organism or community that the file does not name
Subsystem of filtered-Reactions.tbl (DriesClose/Validation-PaRMMoSaHN), a genome-scale metabolic model of an organism or community that the file does not name. It holds 3 reactions and 1 gene.

1. oxaloacetate carboxy-lyase (pyruvate-forming), EC 4.1.1.112, 4.1.1.3, 7.2.4.2
   H+ + Oxaloacetate → CO2 + Pyruvate  (cytosol)
   Genes: BCPNCO_13535

2. D-4-Hydroxy-2-oxoglutarate glyoxylate-lyase, EC 4.1.1.112, 4.1.1.3, 7.2.4.2
   (2R)-2-hydroxy-4-oxopentanedioate ⇌ Pyruvate + Glyoxalate  (cytosol)
   Genes: BCPNCO_13535

3. methyloxaloacetate carboxy-lyase (2-oxobutanoate-forming), EC 4.1.1.112, 4.1.1.3, 7.2.4.2
   H+ + Methyloxaloacetate → CO2 + 2-Oxobutyrate  (cytosol)
   Genes: BCPNCO_13535